TCA cycle III (animals) in an organism or community that the file does not name
Subsystem of Mada85 (Talon-Jost/SynCom), a genome-scale metabolic model of an organism or community that the file does not name. It holds 18 reactions and 8 genes.

1. (S)-malate:NAD+ oxidoreductase, EC 1.1.1.37
   NAD + L-Malate <-> H+ + NADH + Oxaloacetate  (cytosol)
   Genes: gnl_DSMZ_unitig_0_quiver_consensus_2477618_2478604

2. acetyl-CoA:oxaloacetate C-acetyltransferase (thioester-hydrolysing), EC 2.3.3.3, 2.3.3.16, 2.3.3.1, 4.1.3.7
   H2O + Acetyl-CoA + Oxaloacetate -> H+ + CoA + Citrate  (cytosol)
   Genes: gnl_DSMZ_unitig_0_quiver_consensus_685233_686501

3. citrate hydroxymutase, EC 4.2.1.3, 4.2.1.4
   Citrate <-> Isocitrate  (cytosol)
   Genes: gnl_DSMZ_unitig_0_quiver_consensus_960319_962085

4. isocitrate hydro-lyase (cis-aconitate-forming), EC 4.2.1.3, 4.2.1.4
   Isocitrate <-> H2O + cis-Aconitate  (cytosol)
   Genes: gnl_DSMZ_unitig_0_quiver_consensus_960319_962085

5. citrate hydro-lyase (cis-aconitate-forming), EC 4.2.1.3, 4.2.1.4
   Citrate <-> H2O + cis-Aconitate  (cytosol)
   Genes: gnl_DSMZ_unitig_0_quiver_consensus_960319_962085

6. isocitrate hydro-lyase (cis-aconitate-forming), EC 4.2.1.3, 4.2.1.4
   D-threo-Isocitric acid <-> H2O + cis-Aconitate  (cytosol)
   Genes: gnl_DSMZ_unitig_0_quiver_consensus_960319_962085

7. isocitrate hydro-lyase (cis-aconitate-forming), EC 4.2.1.3, 4.2.1.4
   D-erythro-Isocitric acid <-> H2O + cis-Aconitate  (cytosol)
   Genes: gnl_DSMZ_unitig_0_quiver_consensus_960319_962085

8. citrate hydroxymutase, EC 4.2.1.3, 4.2.1.4
   Citrate <-> D-threo-Isocitric acid  (cytosol)
   Genes: gnl_DSMZ_unitig_0_quiver_consensus_960319_962085

9. citrate hydroxymutase, EC 4.2.1.3, 4.2.1.4
   Citrate <-> D-erythro-Isocitric acid  (cytosol)
   Genes: gnl_DSMZ_unitig_0_quiver_consensus_960319_962085

10. (S)-malate hydro-lyase (fumarate-forming), EC 4.2.1.2
   L-Malate <-> H2O + Fumarate  (cytosol)
   Genes: gnl_DSMZ_unitig_0_quiver_consensus_3124654_3123254

11. fumarate reductase, EC 1.3.5.1
   Fumarate + Menaquinol 8 -> Succinate + Menaquinone 8  (cytosol)
   Genes: gnl_DSMZ_unitig_0_quiver_consensus_2627050_2626478 and gnl_DSMZ_unitig_0_quiver_consensus_2628999_2627053

12. Succinate:CoA ligase (ADP-forming), EC 6.2.1.5
   ATP + CoA + Succinate <-> Phosphate + ADP + Succinyl-CoA  (cytosol)
   Genes: gnl_DSMZ_unitig_0_quiver_consensus_2492731_2491850 and gnl_DSMZ_unitig_0_quiver_consensus_2493931_2492789

13. fumarate reductase complex (i.e. FRD, involved in anaerobic respiration, repressed in aerobic respiration), EC 1.3.5.1
   Succinate + Ubiquinone-8 -> Fumarate + Ubiquinol-8  (cytosol)
   Genes: gnl_DSMZ_unitig_0_quiver_consensus_2628999_2627053

14. fumarate reductase, EC 1.3.5.1
   Fumarate + 2-Demethylmenaquinol 8 -> Succinate + 2-Demethylmenaquinone 8  (cytosol)
   Genes: gnl_DSMZ_unitig_0_quiver_consensus_2627050_2626478 and gnl_DSMZ_unitig_0_quiver_consensus_2628999_2627053

15. Succinic dehydrogenase, EC 1.3.5.1
   Succinate + Ubiquinone-6 -> Fumarate + Ubiquinol-6  (cytosol)
   Genes: gnl_DSMZ_unitig_0_quiver_consensus_2628999_2627053

16. succinate dehydrogenase (menaquinol 7:0 proton), EC 1.3.5.1
   Fumarate [cytosol] + mql7 [extracellular space] <-> Succinate [cytosol] + Menaquinone 7 [extracellular space]
   Genes: gnl_DSMZ_unitig_0_quiver_consensus_2627050_2626478 and gnl_DSMZ_unitig_0_quiver_consensus_2628999_2627053

17. succinate dehydrogenase (methylmenaquinol 7: 0proton), EC 1.3.5.1
   Fumarate [cytosol] + methymenaquinol 7 [extracellular space] -> Succinate [cytosol] + methylmenaquinone 7 [extracellular space]
   Genes: gnl_DSMZ_unitig_0_quiver_consensus_2627050_2626478 and gnl_DSMZ_unitig_0_quiver_consensus_2628999_2627053

18. Itaconate:CoA ligase (ADP-forming), EC 6.2.1.5
   H+ + ATP + CoA + Itaconate <-> Phosphate + ADP + Itaconyl-CoA  (cytosol)
   Genes: gnl_DSMZ_unitig_0_quiver_consensus_2492731_2491850 and gnl_DSMZ_unitig_0_quiver_consensus_2493931_2492789